565042.3 (emmamglass/ProbioticsAndWomensHealth): Fatty acid biosynthesis
Organism: Bifidobacterium longum subsp. longum JCM 1217
34 reactions and 9 genes.
The model file names no subsystems; reactions are grouped by the subsystem or pathway that their identifiers have in BiGG, VMH, KEGG or MetaCyc, so a group may be only a fragment of its pathway.
The model names genes by KEGG entries, such as blj:BLD_1306. These are probably homologs, not this organism's own genes.

1. (3R)-3-Hydroxypalmitoyl-[acyl-carrier-protein]:NADP+ oxidoreductase (rxn31257_c), EC 1.1.1.100, 2.3.1.85, 2.3.1.86
   R-3-hydroxypalmitoyl-acyl-carrierprotein- + NADP + 2 H+ <=> 3-oxohexadecanoyl-acp + NADPH  (cytosol)
   Genes: blj:BLD_1306 or pof:GS400_03325 or dwd:DSCW_59070 or blm:BLLJ_1730

2. 3-oxoacyl-[acyl-carrier-protein] synthase (rxn31276_c), EC 2.3.1.179, 2.3.1.180, 2.3.1.41
   Myristoyl-ACP + Malonyl-acyl-carrierprotein- <=> ACP + CO2 + 3-oxohexadecanoyl-acp  (cytosol)
   Genes: blm:BLLJ_1730

3. Acetoacetyl-[Acyl-Carrier Protein] Synthase (rxn37965_c), EC 2.3.1.179, 2.3.1.180, 2.3.1.41
   Acetyl-ACP + Malonyl-acyl-carrierprotein- <=> CO2 + Acetoacetyl-ACP + ACP  (cytosol)
   Genes: blm:BLLJ_1730

4. (3R)-3-Hydroxybutanoyl-[acyl-carrier protein]:NADP+ oxidoreductase (rxn31254_c), EC 1.1.1.100, 2.3.1.85, 2.3.1.86
   (R)-3-Hydroxybutanoyl-[acyl-carrier protein] + NADP <=> Acetoacetyl-ACP + NADPH  (cytosol)
   Genes: blj:BLD_1306 or pof:GS400_03325 or dwd:DSCW_59070 or blm:BLLJ_1730

5. 3-Oxoacyl-[Acyl-Carrier-Protein] Synthase Homolog (rxn30096_c), EC 2.3.1.-, 2.3.1.179, 2.3.1.41
   hexadecanoyl-acp + H+ + Malonyl-acyl-carrierprotein- <=> 3-Oxostearoyl-[acp] + CO2 + ACP  (cytosol)
   Genes: blm:BLLJ_1730

6. Beta-Ketoacyl-Acp Synthetase (rxn38490_c), EC 2.3.1.179, 2.3.1.180, 2.3.1.41
   Dodecanoyl-ACP + Malonyl-acyl-carrierprotein- <=> CO2 + 3-oxotetradecanoyl-acp + ACP  (cytosol)
   Genes: blm:BLLJ_1730

7. 3-Oxo-Meristoyl-[Acyl-Carrier Protein] Reductase (rxn38492_c), EC 1.1.1.100, 2.3.1.85, 2.3.1.86
   HMA + NADP <=> 3-oxotetradecanoyl-acp + NADPH  (cytosol)
   Genes: blj:BLD_1306 or pof:GS400_03325 or dwd:DSCW_59070 or blm:BLLJ_1730

8. 3-oxo-dodecanoyl-[acyl-carrier protein] synthase (rxn38487_c), EC 2.3.1.179, 2.3.1.180, 2.3.1.41
   Decanoyl-ACP + Malonyl-acyl-carrierprotein- <=> CO2 + 3-oxododecanoyl-acp + ACP  (cytosol)
   Genes: blm:BLLJ_1730

9. 3-Oxo-Dodecanoyl-[Acyl-Carrier Protein] Reductase (rxn38489_c), EC 1.1.1.100, 2.3.1.85, 2.3.1.86
   D-3-Hydroxydodecanoyl-[acp] + NADP <=> 3-oxododecanoyl-acp + NADPH  (cytosol)
   Genes: blj:BLD_1306 or pof:GS400_03325 or dwd:DSCW_59070 or blm:BLLJ_1730

10. FabD (rxn30156_c), EC 2.3.1.39, 2.3.1.85, 2.3.1.86
   H+ + Malonyl-CoA + ACP <=> CoA + Malonyl-acyl-carrierprotein-  (cytosol)
   Genes: blm:BLLJ_1730

11. 3-oxo-decanoyl-[acyl-carrier protein] synthase (rxn38486_c), EC 2.3.1.179, 2.3.1.180, 2.3.1.41
   Octanoyl-ACP + Malonyl-acyl-carrierprotein- <=> CO2 + 3-oxodecanoyl-acp + ACP  (cytosol)
   Genes: blm:BLLJ_1730

12. (3R)-3-Hydroxydecanoyl-[acyl-carrier-protein]:NADP+ oxidoreductase (rxn31255_c), EC 1.1.1.100, 2.3.1.85, 2.3.1.86
   (R)-3-Hydroxydecanoyl-[acyl-carrier protein] + NADP <=> 3-oxodecanoyl-acp + NADPH + H+  (cytosol)
   Genes: blj:BLD_1306 or pof:GS400_03325 or dwd:DSCW_59070 or blm:BLLJ_1730

13. 3-oxoacyl-[acyl-carrier-protein] synthase III, beta-ketoacyl-ACP synthase III / 3-ketoacyl-acyl carrier protein synthase III (KAS III) (rxn31225_c), EC 2.3.1.179, 2.3.1.180, 2.3.1.38
   Acetyl-CoA + ACP <=> CoA + Acetyl-ACP  (cytosol)
   Genes: blm:BLLJ_1730

14. 3-oxo-hexanoyl-[acyl-carrier protein] synthase (rxn38482_c), EC 2.3.1.179, 2.3.1.180, 2.3.1.41
   Butyryl-ACP + Malonyl-acyl-carrierprotein- <=> CO2 + 3-Oxohexanoyl-[acp] + ACP  (cytosol)
   Genes: blm:BLLJ_1730

15. 3-Hydroxyhexanoyl-[Acyl-Carrier Protein] Reductase (rxn38484_c), EC 1.1.1.100, 2.3.1.85, 2.3.1.86
   D-3-Hydroxyhexanoyl-[acp] + NADP <=> 3-Oxohexanoyl-[acp] + NADPH  (cytosol)
   Genes: blj:BLD_1306 or pof:GS400_03325 or dwd:DSCW_59070 or blm:BLLJ_1730

16. 3-oxo-octanoyl-[acyl-carrier protein] synthase (rxn38485_c), EC 2.3.1.179, 2.3.1.180, 2.3.1.41
   H+ + Hexanoyl-ACP + Malonyl-acyl-carrierprotein- <=> CO2 + 3-oxooctanoyl-acp + ACP  (cytosol)
   Genes: blm:BLLJ_1730

17. (3R)-3-Hydroxyoctanoyl-[acyl-carrier-protein]:NADP+ oxidoreductase (rxn31256_c), EC 1.1.1.100, 2.3.1.85, 2.3.1.86
   (R)-3-Hydroxyoctanoyl-[acyl-carrier protein] + NADP <=> 3-oxooctanoyl-acp + NADPH + H+  (cytosol)
   Genes: blj:BLD_1306 or pof:GS400_03325 or dwd:DSCW_59070 or blm:BLLJ_1730

18. Oleoyl-[acyl-carrier-protein] hydrolase (rxn06033_c), EC 2.3.1.85, 3.1.2.14
   H2O + hexadecanoyl-acp <=> Palmitate + ACP  (cytosol)

19. Acyl-Coenzyme A Ligase (rxn37337_c), EC 6.2.1.3
   Palmitate + ATP + CoA => Palmitoyl-CoA + PPi + AMP + H+  (cytosol)
   Genes: blm:BLLJ_1134 or blm:BLLJ_0348 or blm:BLLJ_1513 or blm:BLLJ_0763

20. ACCOACr (rxn38011_c), EC 6.4.1.2
   ATP + Acetyl-CoA + H2CO3 => Malonyl-CoA + ADP + Phosphate + H+  (cytosol)
   Genes: blo:BL1535

21. Trans Dodec-2-Enoyl-[Acp] Reductase (rxn25749_c), EC 1.3.1.9, 2.3.1.86
   Dodecanoyl-ACP + NAD <=> (2E)-Dodecenoyl-[acp] + NADH + 2 H+  (cytosol)
   Genes: blm:BLLJ_1730

22. Fatty-Acid Synthase (rxn31325_c), EC 2.3.1.85, 2.3.1.86, 4.2.1.58
   D-3-Hydroxydodecanoyl-[acp] <=> H2O + (2E)-Dodecenoyl-[acp]  (cytosol)
   Genes: blm:BLLJ_1730

23. 2enoyl-acp reductase (c10:0) (rxn31272_c), EC 1.3.1.9, 2.3.1.86
   Decanoyl-ACP + NAD <=> (2E)-Decenoyl-[acp] + NADH + 2 H+  (cytosol)
   Genes: blm:BLLJ_1730

24. Fatty-Acid Synthase (rxn31324_c), EC 2.3.1.85, 2.3.1.86, 4.2.1.58
   (R)-3-Hydroxydecanoyl-[acyl-carrier protein] <=> H2O + H+ + (2E)-Decenoyl-[acp]  (cytosol)
   Genes: blm:BLLJ_1730

25. Fatty-Acid Synthase (rxn31323_c), EC 2.3.1.85, 2.3.1.86, 4.2.1.58
   (R)-3-Hydroxyoctanoyl-[acyl-carrier protein] <=> (2E)-Octenoyl-[acp] + H2O  (cytosol)
   Genes: blm:BLLJ_1730

26. Trans Oct-2-Enoyl-[Acp] Reductase (rxn25746_c), EC 1.3.1.9, 2.3.1.86
   Octanoyl-ACP + NAD <=> NADH + H+ + (2E)-Octenoyl-[acp]  (cytosol)
   Genes: blm:BLLJ_1730

27. Fatty-Acid Synthase (rxn31326_c), EC 2.3.1.85, 2.3.1.86, 4.2.1.59
   HMA <=> (2E)-Tetradecenoyl-[acp] + H2O  (cytosol)
   Genes: blm:BLLJ_1730

28. C-acyltransferase(decarboxylating, oxoacyl- and enoyl-reducing) (rxn31275_c), EC 1.3.1.9, 2.3.1.86
   NAD + Myristoyl-ACP <=> NADH + 2 H+ + (2E)-Tetradecenoyl-[acp]  (cytosol)
   Genes: blm:BLLJ_1730

29. 2enoyl-acp reductase (c16:0) (rxn31277_c), EC 1.3.1.9, 2.3.1.86
   NAD + hexadecanoyl-acp <=> (2E)-Hexadecenoyl-[acp] + NADH + H+  (cytosol)
   Genes: blm:BLLJ_1730

30. Fatty-Acid Synthase (rxn31327_c), EC 2.3.1.85, 2.3.1.86, 4.2.1.61
   2 H+ + R-3-hydroxypalmitoyl-acyl-carrierprotein- <=> H2O + (2E)-Hexadecenoyl-[acp]  (cytosol)
   Genes: blm:BLLJ_1730

31. Trans Hex-2-Enoyl-[Acp]-Reductase (rxn25745_c), EC 1.3.1.9, 2.3.1.86
   Hexanoyl-ACP + NAD <=> (2E)-Hexenoyl-[acp] + NADH + H+  (cytosol)
   Genes: blm:BLLJ_1730

32. Fatty-Acid Synthase (rxn31322_c), EC 2.3.1.85, 2.3.1.86, 4.2.1.58
   D-3-Hydroxyhexanoyl-[acp] <=> H2O + (2E)-Hexenoyl-[acp]  (cytosol)
   Genes: blm:BLLJ_1730

33. 2enoyl-acp reductase (c4:0) (rxn31253_c), EC 1.3.1.9, 2.3.1.86
   Butyryl-ACP + NAD <=> But-2-enoyl-[acyl-carrier protein] + NADH + 2 H+  (cytosol)
   Genes: blm:BLLJ_1730

34. Crotonoyl-[Acyl-Carrier-Protein] Hydratase (rxn31321_c), EC 4.2.1.58
   (R)-3-Hydroxybutanoyl-[acyl-carrier protein] <=> H2O + But-2-enoyl-[acyl-carrier protein]  (cytosol)
   Genes: blm:BLLJ_1730

Genes: blm:BLLJ_1134, blm:BLLJ_0348, blm:BLLJ_1513, blm:BLLJ_0763, blj:BLD_1306, pof:GS400_03325, dwd:DSCW_59070, blm:BLLJ_1730, blo:BL1535